Arginine and proline metabolism in an organism or community that the file does not name
Subsystem of SRR9220737.asm1 (Gibbons-Lab/2021_microbiome_course_data), a genome-scale metabolic model of an organism or community that the file does not name. It holds 30 reactions and 21 genes.
The model file names no subsystems; reactions are grouped by the subsystem or pathway that their identifiers have in BiGG, VMH, KEGG or MetaCyc, so a group may be only a fragment of its pathway.

- 4-Aminobutanoate + 2-Oxoglutarate → L-Glutamate + Succinic semialdehyde in the cytosol. 4-aminobutyrate transaminase (EC 2.6.1.19), encoded by k141_22_436 or k141_33_521.
- Acetyl-CoA + L-Glutamate → N-Acetyl-L-glutamate + CoA + H+ in the cytosol. N-acetylglutamate synthase (EC 2.3.1.1), encoded by k141_33_522 or k141_33_523.
- N-Acetyl-L-glutamate + ATP → N-Acetyl-L-glutamyl 5-phosphate + ADP in the cytosol. Acetylglutamate kinase (EC 2.7.2.8), encoded by k141_33_522.
- N-Acetyl-L-glutamate 5-semialdehyde + NADP+ + Phosphate ⇌ N-Acetyl-L-glutamyl 5-phosphate + H+ + NADPH in the cytosol. N-acetyl-g-glutamyl-phosphate reductase (EC 1.2.1.38), encoded by k141_33_524.
- N2-Acetyl-L-ornithine + 2-Oxoglutarate ⇌ N-Acetyl-L-glutamate 5-semialdehyde + L-Glutamate in the cytosol. Acetylornithine transaminase (EC 2.6.1.11), encoded by k141_22_436 or k141_33_521.
- ATP + L-Glutamate → ADP + L-Glutamate 5-phosphate in the cytosol. Glutamate 5-kinase (EC 2.7.2.11), encoded by k141_22_304 or k141_33_486.
- L-Glutamate 5-phosphate + H+ + NADPH → L-Glutamate 5-semialdehyde + NADP+ + Phosphate in the cytosol. Glutamate-5-semialdehyde dehydrogenase (EC 1.2.1.41), encoded by k141_33_486.
- L-Glutamate 5-semialdehyde → 1-Pyrroline-5-carboxylate + H2O + H+ in the cytosol. L-glutamate 5-semialdehyde dehydratase (spontaneous), spontaneous (no gene).
- 1-Pyrroline-5-carboxylate + 2 H+ + NADPH → NADP+ + L-Proline in the cytosol. Pyrroline-5-carboxylate reductase (EC 1.5.1.2), encoded by k141_33_155.
- 1-Pyrroline-5-carboxylate + 2 H+ + NADH → NAD+ + L-Proline in the cytosol. Pyrroline-5-carboxylate reductase(nadh) (EC 1.5.1.2, 1.5.99.8), encoded by k141_33_155.
- 2-Oxoglutarate + Ornithine ⇌ L-Glutamate 5-semialdehyde + L-Glutamate in the cytosol. Ornithine transaminase (EC 2.6.1.13), encoded by k141_22_436 or k141_33_521.
- L-Glutamate 5-phosphate + H+ + NADH → L-Glutamate 5-semialdehyde + NAD+ + Phosphate in the cytosol. Glutamate 5 semialdehyde dehydrogenase (EC 1.2.1.41), encoded by k141_33_486.
- H2O + NAD+ + Succinic semialdehyde → 2 H+ + NADH + Succinate in the cytosol. Succinate-semialdehyde dehydrogenase (NAD) (EC 1.2.1.16, 1.2.1.24), encoded by k141_22_379.
- H2O + NADP+ + Succinic semialdehyde → 2 H+ + NADPH + Succinate in the cytosol. Succinate-semialdehyde dehydrogenase (NADP) (EC 1.2.1.16, 1.2.1.79), encoded by k141_22_379.
- N2-Acetyl-L-ornithine + H2O → Acetate + Ornithine in the cytosol. Acetylornithine deacetylase (EC 3.5.1.14, 3.5.1.16), encoded by k141_25_58 or k141_33_523.
- Carbamoyl phosphate + Ornithine ⇌ L-Citrulline + H+ + Phosphate in the cytosol. Ornithine carbamoyltransferase (EC 2.1.3.3), encoded by k141_33_520.
- L-Aspartate + ATP + L-Citrulline → AMP + N(omega)-(L-Arginino)succinate + H+ + Diphosphate in the cytosol. Argininosuccinate synthase (EC 6.3.4.5), encoded by k141_33_517 or k141_33_518.
- N(omega)-(L-Arginino)succinate ⇌ L-Arginine + Fumarate in the cytosol. Argininosuccinate lyase (EC 4.3.2.1), encoded by k141_33_517 or k141_33_97.
- L-Arginine + Pyruvate ⇌ 2-Oxoarginine + L-Alanine in the cytosol. L Arginine pyruvate transaminase (EC 2.6.1.84), encoded by k141_6_32.
- S-Adenosyl-L-methionine + H+ → S-Adenosylmethioninamine + CO2 in the cytosol. Adenosylmethionine decarboxylase (EC 4.1.1.50), no gene assigned.
- S-Adenosylmethioninamine + Putrescine → 5-Methylthioadenosine + H+ + Spermidine in the cytosol. Spermidine synthase (EC 2.5.1.16), no gene assigned.
- 5-Methylthioadenosine + H2O → 5-Methylthio-D-ribose + Adenine in the cytosol. Methylthioadenosine nucleosidase (EC 3.2.2.16, 3.2.2.9), encoded by k141_22_333.
- 5-Methylthio-D-ribose + ATP → 5-Methylthio-5-deoxy-D-ribose 1-phosphate + ADP + H+ in the cytosol. 5-methylthioribose kinase (EC 2.7.1.100), no gene assigned.
- 5-Methylthio-5-deoxy-D-ribose 1-phosphate ⇌ 5-Methylthio-5-deoxy-D-ribulose 1-phosphate in the cytosol. 5-methylthioribose-1-phosphate isomerase (EC 5.3.1.23), no gene assigned.
- 5-Methylthio-5-deoxy-D-ribulose 1-phosphate → 2,3-diketo-5-methylthio-1-phosphopentane + H2O in the cytosol. 5-Methylthio-5-deoxy-D-ribulose 1-phosphate dehydratase (EC 4.2.1.109), no gene assigned.
- 2 ATP + L-Glutamine + H2O + Bicarbonate → 2 ADP + Carbamoyl phosphate + L-Glutamate + 2 H+ + Phosphate in the cytosol. Carbamoyl-phosphate synthase (glutamine-hydrolysing) (EC 6.3.5.5), encoded by k141_33_336 or k141_33_76 or k141_33_77 or (k141_22_271 and k141_33_77) or (k141_33_76 and k141_33_77).
- 2-Oxoglutarate + L erythro 4 Hydroxyglutamate → 4 Hydroxy 2 oxoglutarate + L-Glutamate in the cytosol. L erythro 4 Hydroxyglutamate2 oxoglutarate aminotransferase (EC 2.6.1.23), encoded by k141_22_305.
- L 1 Pyrroline 3 hydroxy 5 carboxylate + 2 H+ + NADPH ⇌ Trans 4 Hydroxy L proline + NADP+ in the cytosol. L hydroxyproline reductase  NADP (EC 1.5.1.12, 1.5.1.2), encoded by k141_33_155.
- Trans 4 Hydroxy L proline + NAD+ ⇌ L 1 Pyrroline 3 hydroxy 5 carboxylate + 2 H+ + NADH in the cytosol. Trans-4-Hydroxy-L-proline:NAD+ 5-oxidoreductase Arginine and proline metabolism EC:1.5.1.2 (EC 1.5.1.12), encoded by k141_33_155.
- L 1 Pyrroline 3 hydroxy 5 carboxylate + 2 H2O + NAD+ → L erythro 4 Hydroxyglutamate + H+ + NADH in the cytosol. L-1-pyrroline-3-hydroxy-5-carboxylate dehydrogenase (EC 1.2.1.88, 1.5.1.12), no gene assigned.

Genes: k141_22_436, k141_33_521, k141_33_522, k141_33_523, k141_25_58, k141_33_524, k141_33_517, k141_33_97, k141_33_518, k141_6_32, k141_33_336, k141_33_76, k141_33_77, k141_22_271, k141_22_305, k141_33_486, k141_22_304, k141_33_155, k141_22_333, k141_33_520, k141_22_379